Aromatic Compounds Degradation, B Ketoadipate pathway in an organism or community that the file does not name
Subsystem of SRR9222082.asm1 (Gibbons-Lab/2021_microbiome_course_data), a genome-scale metabolic model of an organism or community that the file does not name. It holds 6 reactions and 3 genes.
The model file names no subsystems; reactions are grouped by the subsystem or pathway that their identifiers have in BiGG, VMH, KEGG or MetaCyc, so a group may be only a fragment of its pathway.

- 3-Dehydroshikimate → 3,4-Dihydroxybenzoate + H2O in the cytosol. Dehydroshikimate dehydratase (EC 4.2.1.118), no gene assigned. Rhea 24848, 24849; KEGG R01627; MetaNetX MNXR97453.
- 3,4-Dihydroxybenzoate + O2 → Cis,cis-Butadiene-1,2,4-tricarboxylate + 2 H+ in the cytosol. Protocatechuate 3 4 dioxygenase (EC 1.13.11.3), no gene assigned. Rhea 10084, 10085; KEGG R01631; MetaNetX MNXR102399.
- Cis,cis-Butadiene-1,2,4-tricarboxylate + H+ → 4-Carboxymuconolactone in the cytosol. 3 carboxy cis cis muconate cycloisomerase (EC 5.5.1.2), no gene assigned. Rhea 23656, 23657; KEGG R03307; MetaNetX MNXR101765.
- 4-Carboxymuconolactone + H+ → 5-Oxo-4,5-dihydrofuran-2-acetate + CO2 in the cytosol. 4-CARBOXYMUCONOLACTONE-DECARBOXYLASE-RXN (EC 4.1.1.44), encoded by k141_9_17. KEGG R03470; MetaNetX MNXR94999.
- 5-Oxo-4,5-dihydrofuran-2-acetate + H2O → 3-Oxoadipate + H+ in the cytosol. 3-oxoadipate enol-lactone hydrolase (EC 3.1.1.24), no gene assigned. Rhea 10184, 10185; KEGG R02991; MetaNetX MNXR102247.
- 3-Oxoadipate + Succinyl-CoA → 3-Oxoadipyl-CoA + Succinate in the cytosol. 3-oxoadipate CoA-transferase (EC 2.8.3.6), encoded by k141_45_195 and k141_45_196. Rhea 12048, 12049; KEGG R02990; MetaNetX MNXR94940.